Purine catabolism in Escherichia coli O104 H4 str Ec11 4988
Subsystem of AGORA2 Escherichia coli O104 H4 str Ec11 4988, a genome-scale metabolic model of Escherichia coli O104 H4 str Ec11 4988, version 2.01. It holds 17 reactions and 25 genes.

reaction | equation | compartment | EC | gene rule | PMID
5aizc decarboxylase | 5-amino-1-(5-phospho-D-ribosyl)imidazole-4-carboxylate + proton → 5-amino-1-(5-phospho-D-ribosyl)imidazole + Carbon dioxide | cytosol | 4.1.1.21 | (BAE65_RS01515 and BAE65_RS01510) or BAE65_RS01510 or BAE65_RS01515 | -
5-Hydroxyisourate amidohydrolase | 5-Hydroxyisourate + Water ⇌ 5-Hydroxy-2-oxo-4-ureido-2,5-dihydro-1H-imidazole-5-carboxylate + proton | cytosol | - | BAE65_RS05360 or WP_000126556.1 | -
Adenosine Deaminase | Adenosine + Water + proton → Inosine + Ammonium | cytosol | 3.5.4.4 | BAE65_RS08500 or WP_000567490.1 | -
Purine-Nucleoside Phosphorylase (Inosine) | Inosine + hydrogenphosphate ⇌ Hypoxanthine + alpha-D-Ribose 1-phosphate | cytosol | 2.4.2.1, 2.4.2.15 | BAE65_RS24825 or BAE65_RS13355 or (WP_000084573.1 or WP_000224877.1) | -
Purine-Nucleoside Phosphorylase (Deoxyinosine) | Deoxyinosine + hydrogenphosphate ⇌ 2-Deoxy-D-ribose 1-phosphate + Hypoxanthine | cytosol | 2.4.2.1, 2.4.2.4 | BAE65_RS24825 or BAE65_RS13355 or (WP_000224877.1 or WP_000084573.1) | -
Purine-Nucleoside Phosphorylase (Deoxyadenosine) | 2-deoxyadenosine + hydrogenphosphate ⇌ 2-Deoxy-D-ribose 1-phosphate + Adenine | cytosol | 2.4.2.1 | BAE65_RS24825 or BAE65_RS13355 or (WP_000084573.1 or WP_000224877.1) | -
Purine-Nucleoside Phosphorylase (Deoxyguanosine) | Deoxyguanosine + hydrogenphosphate ⇌ 2-Deoxy-D-ribose 1-phosphate + Guanine | cytosol | 2.4.2.1, 2.4.2.4 | BAE65_RS24825 or BAE65_RS13355 or (WP_000224877.1 or WP_000084573.1) | -
Guanine Deaminase | Guanine + Water + proton → Ammonium + Xanthine | cytosol | 3.5.4.3 | (BAE65_RS15740 or WP_001295158.1) or (WP_000567490.1 or BAE65_RS08500) | -
Xanthine phosphoribosyltransferase, reversible | Diphosphate + Xanthosine 5-phosphate ⇌ 5-Phospho-alpha-D-ribose 1-diphosphate + Xanthine | cytosol | 2.4.2.22, 2.4.2.8 | BAE65_RS25555 or BAE65_RS00100 or WP_001291990.1 | -
Xanthine:NAD+ Oxidoreductase | Water + Nicotinamide adenine dinucleotide + Xanthine → proton + Nicotinamide adenine dinucleotide - reduced + Urate | cytosol | 1.17.1.4 | BAE65_RS00320 or (BAE65_RS15660 and BAE65_RS15665 and BAE65_RS15655) | -
Purine-Nucleoside Phosphorylase (Guanosine) | Guanosine + hydrogenphosphate ⇌ Guanine + alpha-D-Ribose 1-phosphate | cytosol | 2.4.2.1, 2.4.2.15 | BAE65_RS24825 or BAE65_RS13355 or (WP_000084573.1 or WP_000224877.1) | -
Purine nucleoside:orthophosphate ribosyltransferase | Nebularine + hydrogenphosphate ⇌ Purine + alpha-D-Ribose 1-phosphate | cytosol | - | WP_000224877.1 or WP_000084573.1 | -
adenosine hydrolase | Adenosine + Water → Adenine + D-ribose | cytosol | 3.2.2.8 | BAE65_RS12030 or BAE65_RS25070 | -
allantoinase | Allantoin + Water → allantoate + proton | cytosol | 3.5.2.5 | BAE65_RS01460 | -
5-Nucleotidase (IMP) | Water + IMP → Inosine + hydrogenphosphate | cytosol | 3.1.3.5, 3.1.3.99 | BAE65_RS01310 | -
ureidoglycolate dehydrogenase | Nicotinamide adenine dinucleotide + (-)-Ureidoglycolate → proton + Nicotinamide adenine dinucleotide - reduced + Oxalureate | cytosol | 1.1.1.154 | (WP_000703879.1 or BAE65_RS01485) or (WP_000703879.1 or BAE65_RS01485) | -
(S)-urdglyc[c]:nad[c]P+ oxidoreductase | Nicotinamide adenine dinucleotide phosphate + (-)-Ureidoglycolate ⇌ proton + Nicotinamide adenine dinucleotide phosphate - reduced + Oxalureate | cytosol | 1.1.1.154 | (BAE65_RS01485 or WP_000703879.1) or (BAE65_RS01485 or WP_000703879.1) | -